BiGGr 2763104_3: Reactions with no subsystem (part 1 of 4)
Organism: Escherichia coli O150:H6 (genome 2763104.3)
580 reactions and 249 genes.

1. Glycogen synthase (ADPGlc)
   ADP alpha-D-glucoside(2-) -> ADP(3-) + Glycogen + hydron  (cytosol)
   Genes: EIHJDBNP_00987

2. Glycogen phosphorylase
   Glycogen + hydrogenphosphate -> D-glucopyranose 1-phosphate(2-)  (cytosol)
   Genes: EIHJDBNP_00986 or EIHJDBNP_00967

3. Maltodextrin phosphorylase (maltoheptaose)
   Maltoheptaose + hydrogenphosphate <-> D-glucopyranose 1-phosphate(2-) + Maltohexaose  (cytosol)
   Genes: EIHJDBNP_00967

4. Maltodextrin phosphorylase (maltohexaose)
   Maltohexaose + hydrogenphosphate <-> D-glucopyranose 1-phosphate(2-) + Maltopentaose  (cytosol)
   Genes: EIHJDBNP_00967

5. Maltodextrin glucosidase (maltopentaose)
   water + Maltopentaose -> D-glucopyranose + Maltotetraose  (cytosol)
   Genes: EIHJDBNP_02494

6. Maltodextrin glucosidase (maltotetraose)
   water + Maltotetraose -> D-glucopyranose + Maltotriose  (cytosol)
   Genes: EIHJDBNP_02494

7. Maltodextrin glucosidase (maltotriose)
   water + Maltotriose -> D-glucopyranose + maltose  (cytosol)
   Genes: EIHJDBNP_02494

8. Amylomaltase (maltopentaose)
   maltose + Maltopentaose -> D-glucopyranose + Maltohexaose  (cytosol)
   Genes: EIHJDBNP_00966

9. Maltodextrin glucosidase (maltohexaose)
   water + Maltohexaose -> D-glucopyranose + Maltopentaose  (cytosol)
   Genes: EIHJDBNP_02494

10. Maltodextrin phosphorylase (maltopentaose)
   Maltopentaose + hydrogenphosphate <-> D-glucopyranose 1-phosphate(2-) + Maltotetraose  (cytosol)
   Genes: EIHJDBNP_00967

11. Amylomaltase (maltotetraose)
   maltose + Maltotetraose -> D-glucopyranose + Maltopentaose  (cytosol)
   Genes: EIHJDBNP_00966

12. Amylomaltase (maltohexaose)
   maltose + Maltohexaose -> D-glucopyranose + Maltoheptaose  (cytosol)
   Genes: EIHJDBNP_00966

13. Maltodextrin glucosidase (maltoheptaose)
   water + Maltoheptaose -> D-glucopyranose + Maltohexaose  (cytosol)
   Genes: EIHJDBNP_02494

14. Amylomaltase (maltotriose)
   maltose + Maltotriose -> D-glucopyranose + Maltotetraose  (cytosol)
   Genes: EIHJDBNP_00966

15. 1,4-alpha-glucan branching enzyme (glycogen -> bglycogen)
   Glycogen -> Branching glycogen  (cytosol)
   Genes: EIHJDBNP_00990

16. Glycogen phosphorylase
   Branching glycogen + hydrogenphosphate -> D-glucopyranose 1-phosphate(2-)  (cytosol)
   Genes: EIHJDBNP_00967 or EIHJDBNP_00986

17. 1,4-alpha-glucan branching enzyme (glycogen -> bglycogen)
   Branching glycogen -> Glycogen  (cytosol)
   Genes: EIHJDBNP_00989

18. Biomass reaction
   0.000223 (6R)-10-formyltetrahydrofolate(2-) [cytosol] + 0.000223 2-demethylmenaquinol-8 [cytosol] + 2.5e-05 di-mu-sulfido-diiron(2+) [cytosol] + 0.000248 tetra-mu3-sulfido-tetrairon(2+) [cytosol] + 0.000223 5-Methyltetrahydrofolate [cytosol] + 0.000279 acetyl-CoA(4-) [cytosol] + 0.000223 cobamamide [cytosol] + 0.499149 L-alanine [cytosol] + 0.000223 (S)-S-adenosyl-L-methionine [cytosol] + 0.28742 L-argininium(1+) [cytosol] + 0.234232 L-asparagine [cytosol] + 0.234232 L-aspartate(1-) [cytosol] + 75.5522 ATP(4-) [cytosol] + 2e-06 biotinate [cytosol] + 0.004952 calcium(2+) [cytosol] + 0.000223 chorismate(2-) [cytosol] + 0.004952 chloride [cytosol] + 0.002944 Cardiolipin (tetrahexadecanoyl, n-C16:0) [periplasm] + 0.00229 Cardiolipin (tetrahexadec-9-enoyl, n-C16:1) [periplasm] + 0.00118 Cardiolipin (tetraoctadec-11-enoyl, n-C18:1) [periplasm] + 0.000168 coenzyme A(4-) [cytosol] + 2.4e-05 cobalt(2+) [cytosol] + 0.008151 Core oligosaccharide lipid A [extracellular space] + 0.129799 CTP(4-) [cytosol] + 0.000674 copper(2+) [cytosol] + 0.088988 L-cysteine zwitterion [cytosol] + 0.024805 dATP(4-) [cytosol] + 0.025612 dCTP(4-) [cytosol] + 0.025612 dGTP(4-) [cytosol] + 0.024805 dTTP(4-) [cytosol] + 0.000223 enterobactin [cytosol] + 0.000223 Flavin adenine dinucleotide oxidized [cytosol] + 0.006388 iron(2+) [cytosol] + 0.007428 iron(3+) [cytosol] + 0.255712 L-glutamine [cytosol] + 0.255712 L-glutamate(1-) [cytosol] + 0.595297 glycine [cytosol] + 0.154187 Glycogen [cytosol] + 0.000223 glutathionate(1-) [cytosol] + 0.209121 GTP(4-) [cytosol] + 70.0288 water [cytosol] + 0.000223 ferroheme o(2-) [cytosol] + 0.092056 L-histidine zwitterion [cytosol] + 0.282306 L-isoleucine zwitterion [cytosol] + 0.18569 potassium(1+) [cytosol] + 0.437778 L-leucine zwitterion [cytosol] + 3e-06 Lipoate (protein bound) [cytosol] + 0.333448 L-lysinium(1+) [cytosol] + 3.1e-05 malonyl-CoA(5-) [cytosol] + 0.149336 L-methionine [cytosol] + 0.008253 magnesium(2+) [cytosol] + 0.000223 (6R)-5,10-methylenetetrahydrofolate(2-) [cytosol] + 0.000658 manganese(2+) [cytosol] + 7e-06 molybdate [cytosol] + 7e-06 Molybdopterin cytosine dinucleotide [cytosol] + 7e-06 Molybdopterin guanine dinucleotide [cytosol] + 0.000223 menaquinol-8 [cytosol] + 0.001345 Two linked disacharide tripeptide murein units (uncrosslinked, middle of chain) [periplasm] + 0.000605 Two disacharide linked murein units, tripeptide crosslinked tetrapeptide (A2pm->D-ala) (middle of chain) [periplasm] + 0.005381 Two linked disacharide tetrapeptide murein units (uncrosslinked, middle of chain) [periplasm] + 0.005448 Two disacharide linked murein units, tetrapeptide corsslinked tetrapeptide (A2pm->D-ala) (middle of chain) [periplasm] + 0.000673 Three disacharide linked murein units (tetrapeptide crosslinked tetrapeptide (A2pm->D-ala) & tetrapeptide corsslinked tetrapeptide (A2pm->D-ala)) (middle of chain) [periplasm] + 0.001787 NAD(1-) [cytosol] + 4.5e-05 NADH(2-) [cytosol] + 0.000112 NADP(3-) [cytosol] + 0.000335 NADPH(4-) [cytosol] + 0.012379 ammonium [cytosol] + 0.000307 nickel(2+) [cytosol] + 0.044164 1,2-dihexadecanoyl-sn-glycero-3-phosphoethanolamine zwitterion [periplasm] + 0.03435 Phosphatidylethanolamine (dihexadec-9enoyl, n-C16:1) [periplasm] + 0.017704 Phosphatidylethanolamine (dioctadec-11-enoyl, n-C18:1) [periplasm] + 0.010599 Phosphatidylglycerol (dihexadecanoyl, n-C16:0) [periplasm] + 0.008244 Phosphatidylglycerol (dihexadec-9-enoyl, n-C16:1) [periplasm] + 0.004249 Phosphatidylglycerol (dioctadec-11-enoyl, n-C18:1) [periplasm] + 0.180021 L-phenylalanine zwitterion [cytosol] + 0.000223 ferroheme b(2-) [cytosol] + 0.214798 L-proline [cytosol] + 0.03327 1,4-butanediammonium [cytosol] + 0.000223 pyridoxal 5'-phosphate(2-) [cytosol] + 0.000223 ubiquinol-8 [cytosol] + 0.000223 riboflavin [cytosol] + 0.209684 L-serine [cytosol] + 0.000223 siroheme(8-) [cytosol] + 0.004126 sulfate [cytosol] + 0.006744 spermidine(3+) [cytosol] + 9.8e-05 succinyl-CoA(5-) [cytosol] + 0.000223 (6S)-5,6,7,8-tetrahydrofolate(2-) [cytosol] + 0.000223 thiamine(1+) diphosphate(3-) [cytosol] + 0.246506 L-threonine zwitterion [cytosol] + 0.055234 L-tryptophan zwitterion [cytosol] + 0.133993 L-tyrosine [cytosol] + 5.5e-05 ditrans,polycis-undecaprenyl diphosphate(3-) [cytosol] + 0.140101 UTP(4-) [cytosol] + 0.411184 L-valine zwitterion [cytosol] + 0.000324 zinc(2+) [cytosol] -> 75.3772 ADP(3-) [cytosol] + 75.3772 hydron [cytosol] + 75.3732 hydrogenphosphate [cytosol] + 0.749831 diphosphate(3-) [cytosol]

19. Ribonucleoside-diphosphate reductase (ADP)
   ADP(3-) + Reduced thioredoxin -> dADP(3-) + water + Oxidized thioredoxin  (cytosol)
   Genes: (EIHJDBNP_04674 and EIHJDBNP_04368 and EIHJDBNP_04369) or (EIHJDBNP_01372 and EIHJDBNP_04368 and EIHJDBNP_04369)

20. Thioredoxin reductase (NADPH)
   hydron + NADPH(4-) + Oxidized thioredoxin -> NADP(3-) + Reduced thioredoxin  (cytosol)
   Genes: (EIHJDBNP_02927 and EIHJDBNP_01372) or (EIHJDBNP_04674 and EIHJDBNP_02927)

21. Ribonucleoside-diphosphate reductase (CDP)
   CDP(3-) + Reduced thioredoxin -> dCDP(3-) + water + Oxidized thioredoxin  (cytosol)
   Genes: (EIHJDBNP_01372 and EIHJDBNP_04368 and EIHJDBNP_04369) or (EIHJDBNP_04674 and EIHJDBNP_04368 and EIHJDBNP_04369)

22. Ribonucleoside-diphosphate reductase (UDP)
   Reduced thioredoxin + UDP(3-) -> dUDP(3-) + water + Oxidized thioredoxin  (cytosol)
   Genes: (EIHJDBNP_01372 and EIHJDBNP_04368 and EIHJDBNP_04369) or (EIHJDBNP_04368 and EIHJDBNP_04369 and EIHJDBNP_04674)

23. Phosphoadenylyl-sulfate reductase (thioredoxin)
   3'-phosphonato-5'-adenylyl sulfate(4-) + Reduced thioredoxin -> 2 hydron + adenosine 3',5'-bismonophosphate(4-) + sulfite + Oxidized thioredoxin  (cytosol)
   Genes: (EIHJDBNP_04674 and EIHJDBNP_00193) or (EIHJDBNP_01372 and EIHJDBNP_00193)

24. FMN adenylyltransferase
   ATP(4-) + FMN + hydron -> Flavin adenine dinucleotide oxidized + diphosphate(3-)  (cytosol)
   Genes: EIHJDBNP_02135

25. Glutamyl-tRNA reductase
   L-Glutamyl-tRNA(Glu) + hydron + NADPH(4-) -> (S)-4-amino-5-oxopentanoic acid + NADP(3-) + TRNA (Glu)  (cytosol)
   Genes: EIHJDBNP_03358

26. Glutamyl-tRNA synthetase
   ATP(4-) + L-glutamate(1-) + TRNA (Glu) -> adenosine 5'-monophosphate(2-) + L-Glutamyl-tRNA(Glu) + diphosphate(3-)  (cytosol)
   Genes: EIHJDBNP_04515

27. glutamate dehydrogenase (NADP)
   L-glutamate(1-) + water + NADP(3-) <-> 2-oxoglutarate(2-) + hydron + NADPH(4-) + ammonium  (cytosol)
   Genes: EIHJDBNP_03862 or (EIHJDBNP_00765 and EIHJDBNP_00764)

28. Beta-ketoacyl-ACP synthase
   Acetyl-ACP + hydron + Malonyl-[acyl-carrier protein] -> Acyl carrier protein + Acetoacetyl-ACP + carbon dioxide  (cytosol)
   Genes: EIHJDBNP_04456 or EIHJDBNP_03199

29. Acyl-[acyl-carrier-protein] synthetase (n-C14:0)
   Acyl carrier protein + ATP(4-) + tetradecanoate -> adenosine 5'-monophosphate(2-) + Myristoyl-ACP (n-C14:0ACP) + diphosphate(3-)  (cytosol)
   Genes: EIHJDBNP_03198 and EIHJDBNP_00299

30. Endotoxin Synthesis (myristoyl transferase)
   KDO(2)-lipid IV(A) with laurate + Myristoyl-ACP (n-C14:0ACP) -> Acyl carrier protein + (Kdo)2-lipid A(6-) (E. coli)  (cytosol)
   Genes: EIHJDBNP_03949

31. Malonyl-CoA-ACP transacylase
   Acyl carrier protein + malonyl-CoA(5-) <-> coenzyme A(4-) + Malonyl-[acyl-carrier protein]  (cytosol)
   Genes: EIHJDBNP_03198 and EIHJDBNP_03196

32. Malonyl-ACP decarboxylase
   hydron + Malonyl-[acyl-carrier protein] -> Acetyl-ACP + carbon dioxide  (cytosol)
   Genes: EIHJDBNP_04456

33. Acetyl-CoA ACP transacylase
   Acyl carrier protein + acetyl-CoA(4-) <-> Acetyl-ACP + coenzyme A(4-)  (cytosol)
   Genes: EIHJDBNP_03198 and EIHJDBNP_03195

34. Acyl-carrier protein synthase
   Apoprotein + coenzyme A(4-) -> Acyl carrier protein + hydron + adenosine 3',5'-bismonophosphate(4-)  (cytosol)
   Genes: EIHJDBNP_04655 or EIHJDBNP_01030

35. Acyl-[acyl-carrier-protein] synthetase  (n-C14:1)
   Acyl carrier protein + ATP(4-) + myristoleate -> adenosine 5'-monophosphate(2-) + diphosphate(3-) + Cis-tetradec-7-enoyl-[acyl-carrier protein] (n-C14:1)  (cytosol)
   Genes: EIHJDBNP_03198 and EIHJDBNP_00299

36. 3-oxoacyl-[acyl-carrier-protein] synthase (n-C16:1)
   hydron + Malonyl-[acyl-carrier protein] + Cis-tetradec-7-enoyl-[acyl-carrier protein] (n-C14:1) -> 3-oxo-cis-palm-9-eoyl-[acyl-carrier protein] + Acyl carrier protein + carbon dioxide  (cytosol)
   Genes: EIHJDBNP_04456

37. 3-oxoacyl-[acyl-carrier-protein] reductase (n-C16:1)
   3-oxo-cis-palm-9-eoyl-[acyl-carrier protein] + hydron + NADPH(4-) -> (R)-3-hydroxy-cis-palm-9-eoyl-[acyl-carrier protein] + NADP(3-)  (cytosol)
   Genes: EIHJDBNP_03197

38. 3-hydroxyacyl-[acyl-carrier-protein] dehydratase (n-C16:1)
   (R)-3-hydroxy-cis-palm-9-eoyl-[acyl-carrier protein] -> water + Trans-3-cis-9-palmitoleoyl-[acyl-carrier protein]  (cytosol)
   Genes: EIHJDBNP_02983 or EIHJDBNP_02292

39. Enoyl-[acyl-carrier-protein] reductase (NADH) (n-C16:1)
   hydron + NADH(2-) + Trans-3-cis-9-palmitoleoyl-[acyl-carrier protein] -> Cis-hexadec-9-enoyl-[acyl-carrier protein] (n-C16:1) + NAD(1-)  (cytosol)
   Genes: EIHJDBNP_03440

40. Endotoxin Synthesis (palmitoleoyl ACP)
   Cis-hexadec-9-enoyl-[acyl-carrier protein] (n-C16:1) + (KDO)2-lipid IVA(6-) -> Acyl carrier protein + KDO(2)-lipid IV(A) with palmitoleoyl  (cytosol)
   Genes: EIHJDBNP_04494

41. Acyl-[acyl-carrier-protein] synthetase  (n-C16:0)
   Acyl carrier protein + ATP(4-) + hexadecanoate -> adenosine 5'-monophosphate(2-) + Palmitoyl-ACP (n-C16:0ACP) + diphosphate(3-)  (cytosol)
   Genes: EIHJDBNP_03198 and EIHJDBNP_00299

42. Glycerol-3-phosphate acyltransferase (C16:0)
   sn-glycerol 3-phosphate(2-) + Palmitoyl-ACP (n-C16:0ACP) -> 1-palmitoyl-sn-glycerol 3-phosphate(2-) + Acyl carrier protein  (cytosol)
   Genes: EIHJDBNP_03198 and EIHJDBNP_01662

43. 1-hexadecanoyl-sn-glycerol 3-phosphate O-acyltransferase (n-C16:0)
   1-palmitoyl-sn-glycerol 3-phosphate(2-) + Palmitoyl-ACP (n-C16:0ACP) -> Acyl carrier protein + 1,2-dihexadecanoyl-sn-glycerol-3-phosphate(2-)  (cytosol)
   Genes: EIHJDBNP_00572

44. Acyl-[acyl-carrier-protein] synthetase  (n-C16:1)
   Acyl carrier protein + ATP(4-) + palmitoleate -> adenosine 5'-monophosphate(2-) + Cis-hexadec-9-enoyl-[acyl-carrier protein] (n-C16:1) + diphosphate(3-)  (cytosol)
   Genes: EIHJDBNP_00299 and EIHJDBNP_03198

45. 3-oxoacyl-[acyl-carrier-protein] synthase (n-C18:1)
   hydron + Cis-hexadec-9-enoyl-[acyl-carrier protein] (n-C16:1) + Malonyl-[acyl-carrier protein] -> 3-oxo-cis-vacc-11-enoyl-[acyl-carrier protein] + Acyl carrier protein + carbon dioxide  (cytosol)
   Genes: EIHJDBNP_03199

46. 3-oxoacyl-[acyl-carrier-protein] reductase (n-C18:1)
   3-oxo-cis-vacc-11-enoyl-[acyl-carrier protein] + hydron + NADPH(4-) -> (R)-3-hydroxy-cis-vacc-11-enoyl-[acyl-carrier protein] + NADP(3-)  (cytosol)
   Genes: EIHJDBNP_03197

47. 3-hydroxyacyl-[acyl-carrier-protein] dehydratase (n-C18:1)
   (R)-3-hydroxy-cis-vacc-11-enoyl-[acyl-carrier protein] -> water + Trans-3-cis-11-vacceoyl-[acyl-carrier protein]  (cytosol)
   Genes: EIHJDBNP_02983 or EIHJDBNP_02292

48. Enoyl-[acyl-carrier-protein] reductase (NADH) (n-C18:1)
   hydron + NADH(2-) + Trans-3-cis-11-vacceoyl-[acyl-carrier protein] -> NAD(1-) + Cis-octadec-11-enoyl-[acyl-carrier protein] (n-C18:1)  (cytosol)
   Genes: EIHJDBNP_03440

49. Glycerol-3-phosphate acyltransferase (C18:1)
   sn-glycerol 3-phosphate(2-) + Cis-octadec-11-enoyl-[acyl-carrier protein] (n-C18:1) -> 1-octadec-11-enoyl-sn-glycerol 3-phosphate + Acyl carrier protein  (cytosol)
   Genes: EIHJDBNP_03198 and EIHJDBNP_01662

50. 1-octadec-7-enoyl-sn-glycerol 3-phosphate O-acyltransferase (n-C18:1)
   1-octadec-11-enoyl-sn-glycerol 3-phosphate + Cis-octadec-11-enoyl-[acyl-carrier protein] (n-C18:1) -> Acyl carrier protein + 1,2-dioctadec-11-enoyl-sn-glycerol 3-phosphate  (cytosol)
   Genes: EIHJDBNP_00572

51. UDP-N-acetylglucosamine acyltransferase
   (R)-3-Hydroxytetradecanoyl-[acyl-carrier protein] + UDP-N-acetyl-alpha-D-glucosamine(2-) <-> Acyl carrier protein + UDP-3-O-[(3R)-3-hydroxytetradecanoyl]-N-acetylglucosamine(2-)  (cytosol)
   Genes: EIHJDBNP_03198 and EIHJDBNP_02293

52. Acyl-[acyl-carrier-protein] synthetase  (n-C18:1)
   Acyl carrier protein + ATP(4-) + oleate -> adenosine 5'-monophosphate(2-) + Cis-octadec-11-enoyl-[acyl-carrier protein] (n-C18:1) + diphosphate(3-)  (cytosol)
   Genes: EIHJDBNP_03198 and EIHJDBNP_00299

53. Acyl-(acyl carrier protein):phosphate acyltransferase (C18:1)
   hydron + Cis-octadec-11-enoyl-[acyl-carrier protein] (n-C18:1) + hydrogenphosphate -> Acyl carrier protein + Octadecanoyl-phosphate (n-C18:1)  (cytosol)
   Genes: EIHJDBNP_03198 and EIHJDBNP_03194

54. Acyl-[acyl-carrier-protein] synthetase  (n-C10:0)
   Acyl carrier protein + ATP(4-) + decanoate -> adenosine 5'-monophosphate(2-) + Decanoyl-ACP (n-C10:0ACP) + diphosphate(3-)  (cytosol)
   Genes: EIHJDBNP_03198 and EIHJDBNP_00299

55. 3-oxoacyl-[acyl-carrier-protein] synthase (n-C12:0)
   Decanoyl-ACP (n-C10:0ACP) + hydron + Malonyl-[acyl-carrier protein] -> 3-Oxododecanoyl-[acyl-carrier protein] + Acyl carrier protein + carbon dioxide  (cytosol)
   Genes: EIHJDBNP_03199 or EIHJDBNP_04456

56. 3-oxoacyl-[acyl-carrier-protein] reductase (n-C12:0)
   3-Oxododecanoyl-[acyl-carrier protein] + hydron + NADPH(4-) <-> (R)-3-Hydroxydodecanoyl-[acyl-carrier protein] + NADP(3-)  (cytosol)
   Genes: EIHJDBNP_03197

57. 3-hydroxyacyl-[acyl-carrier-protein] dehydratase (n-C12:0)
   (R)-3-Hydroxydodecanoyl-[acyl-carrier protein] -> water + Trans-Dodec-2-enoyl-[acyl-carrier protein]  (cytosol)
   Genes: EIHJDBNP_02292 or EIHJDBNP_02983

58. Enoyl-[acyl-carrier-protein] reductase (NADPH) (n-C12:0)
   hydron + NADPH(4-) + Trans-Dodec-2-enoyl-[acyl-carrier protein] -> Dodecanoyl-ACP (n-C12:0ACP) + NADP(3-)  (cytosol)
   Genes: EIHJDBNP_03440

59. Endotoxin Synthesis (lauroyl transferase)
   Dodecanoyl-ACP (n-C12:0ACP) + (KDO)2-lipid IVA(6-) -> Acyl carrier protein + KDO(2)-lipid IV(A) with laurate  (cytosol)
   Genes: EIHJDBNP_03159

60. Acyl-[acyl-carrier-protein] synthetase  (n-C8:0)
   Acyl carrier protein + ATP(4-) + octanoate -> adenosine 5'-monophosphate(2-) + Octanoyl-ACP (n-C8:0ACP) + diphosphate(3-)  (cytosol)
   Genes: EIHJDBNP_03198 and EIHJDBNP_00299

61. 3-oxoacyl-[acyl-carrier-protein] synthase (n-C10:0)
   hydron + Malonyl-[acyl-carrier protein] + Octanoyl-ACP (n-C8:0ACP) -> 3-Oxodecanoyl-[acyl-carrier protein] + Acyl carrier protein + carbon dioxide  (cytosol)
   Genes: EIHJDBNP_04456 or EIHJDBNP_03199

62. 3-oxoacyl-[acyl-carrier-protein] reductase (n-C10:0)
   3-Oxodecanoyl-[acyl-carrier protein] + hydron + NADPH(4-) <-> (R)-3-Hydroxydecanoyl-[acyl-carrier protein] + NADP(3-)  (cytosol)
   Genes: EIHJDBNP_03197

63. 3-hydroxyacyl-[acyl-carrier-protein] dehydratase (n-C10:0)
   (R)-3-Hydroxydecanoyl-[acyl-carrier protein] -> water + Trans-Dec-2-enoyl-[acyl-carrier protein]  (cytosol)
   Genes: EIHJDBNP_02983 or EIHJDBNP_02292

64. Trans-2-decenoyl-ACP isomerase
   Trans-Dec-2-enoyl-[acyl-carrier protein] <-> Cis-dec-3-enoyl-[acyl-carrier protein] (n-C10:1)  (cytosol)
   Genes: EIHJDBNP_02983

65. 3-oxoacyl-[acyl-carrier-protein] synthase (n-C12:1)
   Cis-dec-3-enoyl-[acyl-carrier protein] (n-C10:1) + hydron + Malonyl-[acyl-carrier protein] -> 3-oxo-cis-dodec-5-enoyl-[acyl-carrier protein] + Acyl carrier protein + carbon dioxide  (cytosol)
   Genes: EIHJDBNP_04456

66. 3-oxoacyl-[acyl-carrier-protein] reductase (n-C12:1)
   3-oxo-cis-dodec-5-enoyl-[acyl-carrier protein] + hydron + NADPH(4-) -> (R)-3-hydroxy-cis-dodec-5-enoyl-[acyl-carrier protein] + NADP(3-)  (cytosol)
   Genes: EIHJDBNP_03197

67. 3-hydroxyacyl-[acyl-carrier-protein] dehydratase (n-C12:1)
   (R)-3-hydroxy-cis-dodec-5-enoyl-[acyl-carrier protein] -> water + Trans-3-cis-5-dodecenoyl-[acyl-carrier protein]  (cytosol)
   Genes: EIHJDBNP_02983 or EIHJDBNP_02292

68. Enoyl-[acyl-carrier-protein] reductase (NADPH) (n-C12:1)
   hydron + NADPH(4-) + Trans-3-cis-5-dodecenoyl-[acyl-carrier protein] -> Cis-dodec-5-enoyl-[acyl-carrier protein] (n-C12:1) + NADP(3-)  (cytosol)
   Genes: EIHJDBNP_03440

69. 3-oxoacyl-[acyl-carrier-protein] synthase (n-C14:1)
   Cis-dodec-5-enoyl-[acyl-carrier protein] (n-C12:1) + hydron + Malonyl-[acyl-carrier protein] -> 3-oxo-cis-myristol-7-eoyl-[acyl-carrier protein] + Acyl carrier protein + carbon dioxide  (cytosol)
   Genes: EIHJDBNP_04456

70. 3-oxoacyl-[acyl-carrier-protein] reductase (n-C14:1)
   3-oxo-cis-myristol-7-eoyl-[acyl-carrier protein] + hydron + NADPH(4-) -> (R)-3-hydroxy-cis-myristol-7-eoyl-[acyl-carrier protein] + NADP(3-)  (cytosol)
   Genes: EIHJDBNP_03197

71. 3-hydroxyacyl-[acyl-carrier-protein] dehydratase (n-C14:1)
   (R)-3-hydroxy-cis-myristol-7-eoyl-[acyl-carrier protein] -> water + Trans-3-cis-7-myristoleoyl-[acyl-carrier protein]  (cytosol)
   Genes: EIHJDBNP_02983 or EIHJDBNP_02292

72. Enoyl-[acyl-carrier-protein] reductase (NADPH) (n-C14:1)
   hydron + NADPH(4-) + Trans-3-cis-7-myristoleoyl-[acyl-carrier protein] -> NADP(3-) + Cis-tetradec-7-enoyl-[acyl-carrier protein] (n-C14:1)  (cytosol)
   Genes: EIHJDBNP_03440

73. Glycerol-3-phosphate acyltransferase (C14:1)
   sn-glycerol 3-phosphate(2-) + Cis-tetradec-7-enoyl-[acyl-carrier protein] (n-C14:1) -> 1-tetradec-7-enoyl-sn-glycerol 3-phosphate + Acyl carrier protein  (cytosol)
   Genes: EIHJDBNP_03198 and EIHJDBNP_01662

74. 1-tetradec-7-enoyl-sn-glycerol 3-phosphate O-acyltransferase (n-C14:1)
   1-tetradec-7-enoyl-sn-glycerol 3-phosphate + Cis-tetradec-7-enoyl-[acyl-carrier protein] (n-C14:1) -> Acyl carrier protein + 1,2-ditetradec-7-enoyl-sn-glycerol 3-phosphate  (cytosol)
   Genes: EIHJDBNP_00572

75. Acyl-[acyl-carrier-protein] synthetase  (n-C18:0)
   Acyl carrier protein + ATP(4-) + octadecanoate -> adenosine 5'-monophosphate(2-) + Octadecanoyl-ACP (n-C18:0ACP) + diphosphate(3-)  (cytosol)
   Genes: EIHJDBNP_03198 and EIHJDBNP_00299

76. Glycerol-3-phosphate acyltransferase (C18:0)
   sn-glycerol 3-phosphate(2-) + Octadecanoyl-ACP (n-C18:0ACP) -> 1-stearoyl-sn-glycero-3-phosphate(2-) + Acyl carrier protein  (cytosol)
   Genes: EIHJDBNP_03198 and EIHJDBNP_01662

77. 1-octadecanoyl-sn-glycerol 3-phosphate O-acyltransferase (n-C18:0)
   1-stearoyl-sn-glycero-3-phosphate(2-) + Octadecanoyl-ACP (n-C18:0ACP) -> Acyl carrier protein + 1,2-dioctadecanoyl-sn-glycerol 3-phosphate  (cytosol)
   Genes: EIHJDBNP_00572

78. Acyl-[acyl-carrier-protein] synthetase  (n-C12:0)
   Acyl carrier protein + ATP(4-) + dodecanoate -> adenosine 5'-monophosphate(2-) + Dodecanoyl-ACP (n-C12:0ACP) + diphosphate(3-)  (cytosol)
   Genes: EIHJDBNP_03198 and EIHJDBNP_00299

79. 1-tetradecanoyl-sn-glycerol 3-phosphate O-acyltransferase (n-C12:0)
   1-lauroyl-sn-glycerol 3-phosphate(2-) + Dodecanoyl-ACP (n-C12:0ACP) -> Acyl carrier protein + 1,2-didodecanoyl-sn-glycerol 3-phosphate  (cytosol)
   Genes: EIHJDBNP_00572

80. Phosphatidate phosphatase (n-C12:0)
   water + 1,2-didodecanoyl-sn-glycerol 3-phosphate -> 1,2-dilauroyl-sn-glycerol + hydrogenphosphate  (cytosol)
   Genes: EIHJDBNP_03429

81. Diacylglycerol kinase (n-C12:0)
   1,2-dilauroyl-sn-glycerol + ATP(4-) -> ADP(3-) + hydron + 1,2-didodecanoyl-sn-glycerol 3-phosphate  (cytosol)
   Genes: EIHJDBNP_01663

82. CDP-diacylglycerol synthetase (n-C12:0)
   CTP(4-) + hydron + 1,2-didodecanoyl-sn-glycerol 3-phosphate -> CDP-1,2-didodecanoylglycerol + diphosphate(3-)  (cytosol)
   Genes: EIHJDBNP_03506

83. Phosphatidylglycerol synthase (n-C12:0)
   CDP-1,2-didodecanoylglycerol + sn-glycerol 3-phosphate(2-) -> cytidine 5'-monophosphate(2-) + hydron + Phosphatidylglycerophosphate (didodecanoyl, n-C12:0)  (cytosol)
   Genes: EIHJDBNP_04014

84. Phosphatidylglycerol phosphate phosphatase (n-C14:0)
   water + Phosphatidylglycerophosphate (didodecanoyl, n-C12:0) -> Phosphatidylglycerol (didodecanoyl, n-C12:0) + hydrogenphosphate  (cytosol)
   Genes: EIHJDBNP_02509 or EIHJDBNP_03429

85. Lysophospholipase L2 (acyltransferase, 2-acyl-glycerophosphoglycerol, n-C12:0)
   2-Acyl-sn-glycero-3-phosphoglycerol (n-C12:0) + Phosphatidylglycerol (didodecanoyl, n-C12:0) -> Acyl phosphatidylglycerol (n-C12:0) + sn-glycero-3-phosphoglycerol(1-)  (cytosol)
   Genes: EIHJDBNP_01417

86. Lysophospholipase L2 (acyltransferase, 2-acyl-glycerophosphoethanolamine, n-C12:0)
   2-Acyl-sn-glycero-3-phosphoethanolamine (n-C12:0) + Phosphatidylglycerol (didodecanoyl, n-C12:0) -> Acyl phosphatidylglycerol (n-C12:0) + glycerophosphatidylethanolamine  (cytosol)
   Genes: EIHJDBNP_01417

87. FAD reductase
   Flavin adenine dinucleotide oxidized + hydron + NADH(2-) -> FADH2(2-) + NAD(1-)  (cytosol)
   Genes: EIHJDBNP_01449

88. Fe(III) reduction
   FADH2(2-) + 2 iron(3+) -> Flavin adenine dinucleotide oxidized + 2 iron(2+) + 2 hydron  (cytosol)
   Genes: EIHJDBNP_01449

89. Sirohydrochlorin ferrochelatase
   iron(2+) + Sirohydrochlorin -> 3 hydron + siroheme(8-)  (cytosol)
   Genes: EIHJDBNP_00923

90. FMN reductase
   FMN + hydron + NADPH(4-) -> FMNH2(2-) + NADP(3-)  (cytosol)
   Genes: EIHJDBNP_01449 or EIHJDBNP_02973 or (EIHJDBNP_00195 and EIHJDBNP_00194)

91. FMNH2-dependent monooxygenase
   FMNH2(2-) + isethionate + dioxygen -> FMN + (Z)-1,2-ethenediol + water + hydron + sulfite  (cytosol)
   Genes: EIHJDBNP_02971

92. Acid phosphatase (FMN)
   FMN + water -> hydrogenphosphate + riboflavin  (cytosol)
   Genes: EIHJDBNP_01404 or EIHJDBNP_02537 or EIHJDBNP_02883

93. Riboflavin kinase
   ATP(4-) + riboflavin -> ADP(3-) + FMN + hydron  (cytosol)
   Genes: EIHJDBNP_02135

94. FMN reductase
   FMN + hydron + NADH(2-) -> FMNH2(2-) + NAD(1-)  (cytosol)
   Genes: EIHJDBNP_02973 or EIHJDBNP_01449

95. FMNH2-dependent monooxygenase (ethanesulfonate)
   ethanesulfonate + FMNH2(2-) + dioxygen -> acetaldehyde + FMN + water + hydron + sulfite  (cytosol)
   Genes: EIHJDBNP_02971

96. 5,10-methylenetetrahydrofolate reductase (NADH)
   2 hydron + (6R)-5,10-methylenetetrahydrofolate(2-) + NADH(2-) -> 5-Methyltetrahydrofolate + NAD(1-)  (cytosol)
   Genes: EIHJDBNP_01552

97. Methionine synthase
   5-Methyltetrahydrofolate + L-homocysteine zwitterion -> hydron + L-methionine + (6S)-5,6,7,8-tetrahydrofolate(2-)  (cytosol)
   Genes: EIHJDBNP_01633 or EIHJDBNP_01421

98. Beta-ketoacyl-ACP synthase (2)
   acetyl-CoA(4-) + hydron + Malonyl-[acyl-carrier protein] -> Acetoacetyl-ACP + carbon dioxide + coenzyme A(4-)  (cytosol)
   Genes: EIHJDBNP_03195

99. 3-oxoacyl-[acyl-carrier-protein] reductase (n-C4:0)
   Acetoacetyl-ACP + hydron + NADPH(4-) <-> (3R)-3-Hydroxyacyl-[acyl-carrier protein] + NADP(3-)  (cytosol)
   Genes: EIHJDBNP_03197

100. 3-hydroxyacyl-[acyl-carrier-protein] dehydratase (n-C4:0)
   (3R)-3-Hydroxyacyl-[acyl-carrier protein] -> But-2-enoyl-[acyl-carrier protein] + water  (cytosol)
   Genes: EIHJDBNP_02983 or EIHJDBNP_02292

101. Enoyl-[acyl-carrier-protein] reductase (NADPH) (n-C4:0)
   But-2-enoyl-[acyl-carrier protein] + hydron + NADPH(4-) -> Butyryl-ACP (n-C4:0ACP) + NADP(3-)  (cytosol)
   Genes: EIHJDBNP_03440

102. 3-oxoacyl-[acyl-carrier-protein] synthase (n-C6:0)
   Butyryl-ACP (n-C4:0ACP) + hydron + Malonyl-[acyl-carrier protein] -> 3-Oxohexanoyl-[acyl-carrier protein] + Acyl carrier protein + carbon dioxide  (cytosol)
   Genes: EIHJDBNP_03199 or EIHJDBNP_04456

103. 3-oxoacyl-[acyl-carrier-protein] reductase (n-C6:0)
   3-Oxohexanoyl-[acyl-carrier protein] + hydron + NADPH(4-) <-> (R)-3-Hydroxyhexanoyl-[acyl-carrier protein] + NADP(3-)  (cytosol)
   Genes: EIHJDBNP_03197

104. 3-hydroxyacyl-[acyl-carrier-protein] dehydratase (n-C6:0)
   (R)-3-Hydroxyhexanoyl-[acyl-carrier protein] -> water + Trans-Hex-2-enoyl-[acyl-carrier protein]  (cytosol)
   Genes: EIHJDBNP_02983 or EIHJDBNP_02292

105. Enoyl-[acyl-carrier-protein] reductase (NADPH) (n-C6:0)
   hydron + NADPH(4-) + Trans-Hex-2-enoyl-[acyl-carrier protein] -> Hexanoyl-ACP (n-C6:0ACP) + NADP(3-)  (cytosol)
   Genes: EIHJDBNP_03440

106. 3-oxoacyl-[acyl-carrier-protein] synthase (n-C8:0)
   hydron + Hexanoyl-ACP (n-C6:0ACP) + Malonyl-[acyl-carrier protein] -> 3-Oxooctanoyl-[acyl-carrier protein] + Acyl carrier protein + carbon dioxide  (cytosol)
   Genes: EIHJDBNP_04456 or EIHJDBNP_03199

107. 3-oxoacyl-[acyl-carrier-protein] reductase (n-C8:0)
   3-Oxooctanoyl-[acyl-carrier protein] + hydron + NADPH(4-) <-> (R)-3-Hydroxyoctanoyl-[acyl-carrier protein] + NADP(3-)  (cytosol)
   Genes: EIHJDBNP_03197

108. 3-hydroxyacyl-[acyl-carrier-protein] dehydratase (n-C8:0)
   (R)-3-Hydroxyoctanoyl-[acyl-carrier protein] -> water + Trans-Oct-2-enoyl-[acyl-carrier protein]  (cytosol)
   Genes: EIHJDBNP_02983 or EIHJDBNP_02292

109. Enoyl-[acyl-carrier-protein] reductase (NADPH) (n-C8:0)
   hydron + NADPH(4-) + Trans-Oct-2-enoyl-[acyl-carrier protein] -> NADP(3-) + Octanoyl-ACP (n-C8:0ACP)  (cytosol)
   Genes: EIHJDBNP_03440

110. Fatty-acyl-ACP hydrolase
   water + Octanoyl-ACP (n-C8:0ACP) -> Acyl carrier protein + hydron + octanoate  (cytosol)
   Genes: EIHJDBNP_02495

111. CDP-diacylglycerol synthetase (n-C16:1)
   CTP(4-) + hydron + 1,2-dihexadec-9-enoyl-sn-glycerol 3-phosphate -> CDP-1,2-dihexadec-9-enoylglycerol + diphosphate(3-)  (cytosol)
   Genes: EIHJDBNP_02287

112. CDP-Diacylglycerol pyrophostatase (n-C16:1)
   CDP-1,2-dihexadec-9-enoylglycerol + water -> cytidine 5'-monophosphate(2-) + 2 hydron + 1,2-dihexadec-9-enoyl-sn-glycerol 3-phosphate  (cytosol)
   Genes: EIHJDBNP_01524

113. Phosphatidate phosphatase (n-C16:1)
   water + 1,2-dihexadec-9-enoyl-sn-glycerol 3-phosphate -> 1,2-di-palmitoleoyl-2-sn-glycerol + hydrogenphosphate  (cytosol)
   Genes: EIHJDBNP_03429

114. Diacylglycerol kinase (n-C16:1)
   1,2-di-palmitoleoyl-2-sn-glycerol + ATP(4-) -> ADP(3-) + hydron + 1,2-dihexadec-9-enoyl-sn-glycerol 3-phosphate  (cytosol)
   Genes: EIHJDBNP_01663

115. Ribonucleoside-diphosphate reductase (ADP) (glutaredoxin)
   ADP(3-) + Glutaredoxin (reduced) -> dADP(3-) + Glutaredoxin (oxidized) + water  (cytosol)
   Genes: (EIHJDBNP_00109 and EIHJDBNP_00110 and EIHJDBNP_03169) or (EIHJDBNP_00109 and EIHJDBNP_00110 and EIHJDBNP_01201) or (EIHJDBNP_02888 and EIHJDBNP_00109 and EIHJDBNP_00110) or (EIHJDBNP_00109 and EIHJDBNP_00110 and EIHJDBNP_03755)

116. Glutaredoxin reductase
   Glutaredoxin (oxidized) + 2 glutathionate(1-) -> Glutaredoxin (reduced) + glutathione disulfide(2-)  (cytosol)
   Genes: EIHJDBNP_03169 or EIHJDBNP_01201 or EIHJDBNP_03755 or EIHJDBNP_02888

117. Ribonucleoside-diphosphate reductase (CDP) (glutaredoxin)
   CDP(3-) + Glutaredoxin (reduced) -> dCDP(3-) + Glutaredoxin (oxidized) + water  (cytosol)
   Genes: (EIHJDBNP_02888 and EIHJDBNP_00109 and EIHJDBNP_00110) or (EIHJDBNP_00109 and EIHJDBNP_00110 and EIHJDBNP_01201) or (EIHJDBNP_00109 and EIHJDBNP_00110 and EIHJDBNP_03169) or (EIHJDBNP_00109 and EIHJDBNP_00110 and EIHJDBNP_03755)

118. Ribonucleoside-diphosphate reductase (UDP) (glutaredoxin)
   Glutaredoxin (reduced) + UDP(3-) -> dUDP(3-) + Glutaredoxin (oxidized) + water  (cytosol)
   Genes: (EIHJDBNP_02888 and EIHJDBNP_00109 and EIHJDBNP_00110) or (EIHJDBNP_00109 and EIHJDBNP_00110 and EIHJDBNP_01201) or (EIHJDBNP_00109 and EIHJDBNP_00110 and EIHJDBNP_03755) or (EIHJDBNP_00109 and EIHJDBNP_00110 and EIHJDBNP_03169)

119. Phosphoadenylyl-sulfate reductase (glutaredoxin)
   Glutaredoxin (reduced) + 3'-phosphonato-5'-adenylyl sulfate(4-) -> Glutaredoxin (oxidized) + 2 hydron + adenosine 3',5'-bismonophosphate(4-) + sulfite  (cytosol)
   Genes: (EIHJDBNP_01201 and EIHJDBNP_00193) or (EIHJDBNP_02888 and EIHJDBNP_00193) or (EIHJDBNP_03169 and EIHJDBNP_00193) or (EIHJDBNP_03755 and EIHJDBNP_00193)

120. CDP-diacylglycerol synthetase (n-C18:1)
   CTP(4-) + hydron + 1,2-dioctadec-11-enoyl-sn-glycerol 3-phosphate -> CDP-1,2-dioctadec-11-enoylglycerol + diphosphate(3-)  (cytosol)
   Genes: EIHJDBNP_02287

121. CDP-Diacylglycerol pyrophostatase (n-C18:1)
   CDP-1,2-dioctadec-11-enoylglycerol + water -> cytidine 5'-monophosphate(2-) + 2 hydron + 1,2-dioctadec-11-enoyl-sn-glycerol 3-phosphate  (cytosol)
   Genes: EIHJDBNP_01524

122. Phosphatidate phosphatase (n-C18:1)
   water + 1,2-dioctadec-11-enoyl-sn-glycerol 3-phosphate -> 1,2-di-[(11Z)-octadecenoyl]glycerol + hydrogenphosphate  (cytosol)
   Genes: EIHJDBNP_03429

123. Diacylglycerol kinase (n-C18:1)
   1,2-di-[(11Z)-octadecenoyl]glycerol + ATP(4-) -> ADP(3-) + hydron + 1,2-dioctadec-11-enoyl-sn-glycerol 3-phosphate  (cytosol)
   Genes: EIHJDBNP_01663

124. Enoyl-[acyl-carrier-protein] reductase (NADH) (n-C14:1)
   hydron + NADH(2-) + Trans-3-cis-7-myristoleoyl-[acyl-carrier protein] -> NAD(1-) + Cis-tetradec-7-enoyl-[acyl-carrier protein] (n-C14:1)  (cytosol)
   Genes: EIHJDBNP_03440

125. Fatty-acyl-ACP hydrolase
   water + Cis-tetradec-7-enoyl-[acyl-carrier protein] (n-C14:1) -> Acyl carrier protein + hydron + myristoleate  (cytosol)
   Genes: EIHJDBNP_02495

126. Enoyl-[acyl-carrier-protein] reductase (NADPH) (n-C18:1)
   hydron + NADPH(4-) + Trans-3-cis-11-vacceoyl-[acyl-carrier protein] -> NADP(3-) + Cis-octadec-11-enoyl-[acyl-carrier protein] (n-C18:1)  (cytosol)
   Genes: EIHJDBNP_03440

127. 3-oxoacyl-[acyl-carrier-protein] reductase (n-C14:0)
   3-Oxotetradecanoyl-[acyl-carrier protein] + hydron + NADPH(4-) <-> (R)-3-Hydroxytetradecanoyl-[acyl-carrier protein] + NADP(3-)  (cytosol)
   Genes: EIHJDBNP_03197

128. UDP-3-O-(3-hydroxymyristoyl)glucosamine acyltransferase
   (R)-3-Hydroxytetradecanoyl-[acyl-carrier protein] + UDP-3-O-[(3R)-3-hydroxytetradecanoyl]-alpha-D-glucosamine(1-) -> Acyl carrier protein + hydron + UDP-2,3-bis(3-hydroxytetradecanoyl)glucosamine  (cytosol)
   Genes: EIHJDBNP_02291

129. UDP-sugar hydrolase
   water + UDP-2,3-bis(3-hydroxytetradecanoyl)glucosamine -> 2 hydron + lipid X(2-) + uridine 5'-monophosphate(2-)  (cytosol)
   Genes: EIHJDBNP_02611

130. CDP-diacylglycerol synthetase (n-C14:0)
   CTP(4-) + hydron + 1,2-dimyrsitoylphosphatidate(2-) -> CDP-1,2-ditetradecanoylglycerol + diphosphate(3-)  (cytosol)
   Genes: EIHJDBNP_02287

131. Phosphatidylserine syntase (n-C14:0)
   CDP-1,2-ditetradecanoylglycerol + L-serine -> cytidine 5'-monophosphate(2-) + hydron + Phosphatidylserine (ditetradecanoyl, n-C14:0)  (cytosol)
   Genes: EIHJDBNP_04677

132. Phosphatidylserine decarboxylase (n-C14:0)
   hydron + Phosphatidylserine (ditetradecanoyl, n-C14:0) -> carbon dioxide + Phosphatidylethanolamine (ditetradecanoyl, n-C14:0)  (cytosol)
   Genes: EIHJDBNP_01892

133. CDP-diacylglycerol synthetase (n-C18:0)
   CTP(4-) + hydron + 1,2-dioctadecanoyl-sn-glycerol 3-phosphate -> CDP-1,2-dioctadecanoylglycerol + diphosphate(3-)  (cytosol)
   Genes: EIHJDBNP_02287

134. Phosphatidylglycerol synthase (n-C18:0)
   CDP-1,2-dioctadecanoylglycerol + sn-glycerol 3-phosphate(2-) -> cytidine 5'-monophosphate(2-) + hydron + Phosphatidylglycerophosphate (dioctadecanoyl, n-C18:0)  (cytosol)
   Genes: EIHJDBNP_04014

135. Phosphatidylglycerol phosphate phosphatase (n-C18:0)
   water + Phosphatidylglycerophosphate (dioctadecanoyl, n-C18:0) -> Phosphatidylglycerol (dioctadecanoyl, n-C18:0) + hydrogenphosphate  (cytosol)
   Genes: EIHJDBNP_02509 or EIHJDBNP_03429

136. Lysophospholipase L2 (acyltransferase, 2-acyl-glycerophosphoglycerol, n-C18:0)
   2-Acyl-sn-glycero-3-phosphoglycerol (n-C18:0) + Phosphatidylglycerol (dioctadecanoyl, n-C18:0) -> Acyl phosphatidylglycerol (n-C18:0) + sn-glycero-3-phosphoglycerol(1-)  (cytosol)
   Genes: EIHJDBNP_01417

137. Lysophospholipase L2 (acyltransferase, 2-acyl-glycerophosphoethanolamine, n-C18:0)
   2-octadecanoyl-sn-glycero-3-phosphoethanolamine + Phosphatidylglycerol (dioctadecanoyl, n-C18:0) -> Acyl phosphatidylglycerol (n-C18:0) + glycerophosphatidylethanolamine  (cytosol)
   Genes: EIHJDBNP_01417

138. CDP-diacylglycerol synthetase (n-C14:1)
   CTP(4-) + hydron + 1,2-ditetradec-7-enoyl-sn-glycerol 3-phosphate -> CDP-1,2-ditetradec-7-enoylglycerol + diphosphate(3-)  (cytosol)
   Genes: EIHJDBNP_02287

139. CDP-Diacylglycerol pyrophostatase (n-C14:1)
   CDP-1,2-ditetradec-7-enoylglycerol + water -> cytidine 5'-monophosphate(2-) + 2 hydron + 1,2-ditetradec-7-enoyl-sn-glycerol 3-phosphate  (cytosol)
   Genes: EIHJDBNP_01524

140. Phosphatidate phosphatase (n-C14:1)
   water + 1,2-ditetradec-7-enoyl-sn-glycerol 3-phosphate -> 1,2-di-(7Z-tetradecenoyl)-sn-glycerol + hydrogenphosphate  (cytosol)
   Genes: EIHJDBNP_03429

141. Diacylglycerol kinase (n-C14:1)
   1,2-di-(7Z-tetradecenoyl)-sn-glycerol + ATP(4-) -> ADP(3-) + hydron + 1,2-ditetradec-7-enoyl-sn-glycerol 3-phosphate  (cytosol)
   Genes: EIHJDBNP_01663

142. Enoyl-[acyl-carrier-protein] reductase (NADH) (n-C18:0)
   hydron + NADH(2-) + Trans-octadec-2-enoyl-[acyl-carrier protein] -> NAD(1-) + Octadecanoyl-ACP (n-C18:0ACP)  (cytosol)
   Genes: EIHJDBNP_03440

143. Acyl-(acyl carrier protein):phosphate acyltransferase (C18:0)
   hydron + Octadecanoyl-ACP (n-C18:0ACP) + hydrogenphosphate -> Acyl carrier protein + Octadecanoyl-phosphate (n-C18:0)  (cytosol)
   Genes: EIHJDBNP_03198 and EIHJDBNP_03194

144. Acyl-phosphate:glycerol-3-phosphate acyltransferase (C18:0)
   sn-glycerol 3-phosphate(2-) + Octadecanoyl-phosphate (n-C18:0) -> 1-stearoyl-sn-glycero-3-phosphate(2-) + hydron + hydrogenphosphate  (cytosol)
   Genes: EIHJDBNP_00620